Cardiolipin Biosynthesis CL(16:1(9Z)/18:1(11Z)/18:1(11Z)/20:4(5Z,8Z,11Z,14Z)) (SMP0084160, PW085178)

Organism: Caenorhabditis elegans
Category: Metabolic

Description:
Cardiolipin (CL) is an important component of the inner mitochondrial membrane where it constitutes about 20% of the total lipid composition. It is essential for the optimal function of numerous enzymes that are involved in mitochondrial energy metabolism (Wikipedia). Cardiolipin biosynthesis occurs mainly in the mitochondria, but there also exists an alternative synthesis route for CDP-diacylglycerol that takes place in the endoplasmic reticulum. This second route may supplement this pathway. All membrane-localized enzymes are coloured dark green in the image. First, dihydroxyacetone phosphate (or glycerone phosphate) from glycolysis is used by the cytosolic enzyme glycerol-3-phosphate dehydrogenase [NAD(+)] to synthesize sn-glycerol 3-phosphate. Second, the mitochondrial outer membrane enzyme glycerol-3-phosphate acyltransferase esterifies an acyl-group to the sn-1 position of sn-glycerol 3-phosphate to form 1-acyl-sn-glycerol 3-phosphate (lysophosphatidic acid or LPA). Third, the enzyme 1-acyl-sn-glycerol-3-phosphate acyltransferase converts LPA into phosphatidic acid (PA or 1,2-diacyl-sn-glycerol 3-phosphate) by esterifying an acyl-group to the sn-2 position of the glycerol backbone. PA is then transferred to the inner mitochondrial membrane to continue cardiolipin synthesis. Fourth, magnesium-dependent phosphatidate cytidylyltransferase catalyzes the conversion of PA into CDP-diacylglycerol. Fifth, CDP-diacylglycerol--glycerol-3-phosphate 3-phosphatidyltransferase synthesizes phosphatidylglycerophosphate (PGP). Sixth, phosphatidylglycerophosphatase and protein-tyrosine phosphatase dephosphorylates PGP to form phosphatidylglycerol (PG). Last, cardiolipin synthase catalyzes the synthesis of cardiolipin by transferring a phosphatidyl group from a second CDP-diacylglycerol to PG.

Reactions:
1. NADH + Dihydroxyacetone phosphate + Hydrogen Ion => NAD + Glycerol 3-phosphate; catalyst: Glycerol-3-phosphate dehydrogenase [NAD(+)], cytoplasmic (gpdh-2)
2. Palmitoleyl-CoA + Glycerol 3-phosphate => Coenzyme A + LPA(16:1(9Z)/0:0); catalyst: Probable glycerol-3-phosphate acyltransferase, mitochondrial (acl-6)
3. LPA(16:1(9Z)/0:0) + cis-Vaccenoyl-CoA => Coenzyme A + PA(16:1(9Z)/18:1(11Z)); catalyst: Putative 1-acyl-sn-glycerol-3-phosphate acyltransferase acl-1 (acl-1)
4. Transport: PA(16:1(9Z)/18:1(11Z)) [Mitochondrial Outer Membrane] => PA(16:1(9Z)/18:1(11Z)) [Mitochondrial Inner Membrane]
5. PA(16:1(9Z)/18:1(11Z)) + Cytidine triphosphate => CDP-DG(16:1(9Z)/18:1(11Z)) + Pyrophosphate; catalyst: Phosphatidate cytidylyltransferase (cdgs-1); EC 2.7.7.41
6. CDP-DG(16:1(9Z)/18:1(11Z)) + Glycerol 3-phosphate => Cytidine monophosphate + PGP(16:1(9Z)/18:1(11Z)); catalyst: CDP-diacylglycerol--glycerol-3-phosphate 3-phosphatidyltransferase (pgs-1); EC 2.7.8.5
7. Water + PGP(16:1(9Z)/18:1(11Z)) => PG(16:1(9Z)/18:1(11Z)) + Phosphate; catalyst: Uncharacterized protein (F13D11.3)
8. CDP-DG(18:1(11Z)/20:4(5Z,8Z,11Z,14Z)) + PG(16:1(9Z)/18:1(11Z)) => CL(16:1(9Z)/18:1(11Z)/18:1(11Z)/20:4(5Z,8Z,11Z,14Z)) + Cytidine monophosphate; catalyst: Probable cardiolipin synthase (CMP-forming) (crls-1)

Linked pathways:
Glycolysis via Dihydroxyacetone phosphate

Proteins:
Probable glycerol-3-phosphate dehydrogenase 2 (gpdh-2, P34517); Probable cardiolipin synthase (CMP-forming) (crls-1, O01916); Uncharacterized protein (F13D11.3, Q19388); CDP-diacylglycerol--glycerol-3-phosphate 3-phosphatidyltransferase (pgs-1, Q9BL79); Phosphatidate cytidylyltransferase (cdgs-1, P53439); Putative 1-acyl-sn-glycerol-3-phosphate acyltransferase acl-1 (acl-1, Q93841); Probable glycerol-3-phosphate acyltransferase, mitochondrial (acl-6, Q22949)

Metabolites:
CDP-DG(16:1(9Z)/18:1(11Z)); CDP-DG(18:1(11Z)/20:4(5Z,8Z,11Z,14Z)); CL(16:1(9Z)/18:1(11Z)/18:1(11Z)/20:4(5Z,8Z,11Z,14Z)); Coenzyme A; Cytidine monophosphate; Cytidine triphosphate; Dihydroxyacetone phosphate; Glycerol 3-phosphate; Hydrogen Ion; LPA(16:1(9Z)/0:0); NAD; NADH; PA(16:1(9Z)/18:1(11Z)); PG(16:1(9Z)/18:1(11Z)); PGP(16:1(9Z)/18:1(11Z)); Palmitoleyl-CoA; Phosphate; Pyrophosphate; Water; cis-Vaccenoyl-CoA